Lysine metabolism in Homo sapiens
Subsystem of ecModel (SysBioChalmers/EnzymeConstrained_humanModels), a genome-scale metabolic model of Homo sapiens. It holds 181 reactions and 48 genes.

1. HMR_6974
   lysine → L-lysine + H2O  (cytosol)

2. (arm)
   L-lysine + SAM → pmet_HMR_6975  (cytosol)
   Genes: (KMT2C and KMT2B) or (KMT2C and KMT2D) or KMT2E or SETD1A or SUV39H1 or DOT1L or NSD2 or KMT5B or ASH1L or KMT2A or KMT5C or SETDB2 or SETD1B or SETDB1 or ENSG00000145391 or NSD3 or SUV39H2 or NSD1 or SETMAR or EHMT1 or SETD2 or KMT5A or SMYD3 or EHMT2

3. (No1)
   pmet_HMR_6975 [cytosol] + 0.045537 prot_Q8NEZ4 [extracellular] + 0.045537 prot_Q9UMN6 [extracellular] → N6-methyl-L-lysine [cytosol] + SAH [cytosol]
   Genes: KMT2C and KMT2B

4. (arm)
   N6-methyl-L-lysine + SAM → pmet_HMR_6976  (cytosol)
   Genes: (KMT2C and KMT2B) or (KMT2C and KMT2D) or KMT2E or SETD1A or SUV39H1 or DOT1L or NSD2 or KMT5B or ASH1L or KMT2A or KMT5C or SETDB2 or SETD1B or SETDB1 or ENSG00000145391 or NSD3 or SUV39H2 or NSD1 or SETMAR or EHMT1 or SETD2 or KMT5A or SMYD3 or EHMT2

5. (No1)
   0.045537 prot_Q8NEZ4 [extracellular] + 0.045537 prot_Q9UMN6 [extracellular] + pmet_HMR_6976 [cytosol] → N6,N6-dimethyl-L-lysine [cytosol] + SAH [cytosol]
   Genes: KMT2C and KMT2B

6. (arm)
   N6,N6-dimethyl-L-lysine + SAM → pmet_HMR_6977  (cytosol)
   Genes: (KMT2C and KMT2B) or (KMT2C and KMT2D) or KMT2E or SETD1A or SUV39H1 or DOT1L or NSD2 or KMT5B or ASH1L or KMT2A or KMT5C or SETDB2 or SETD1B or SETDB1 or ENSG00000145391 or NSD3 or SUV39H2 or NSD1 or SETMAR or EHMT1 or SETD2 or KMT5A or SMYD3 or EHMT2

7. (No1)
   0.045537 prot_Q8NEZ4 [extracellular] + 0.045537 prot_Q9UMN6 [extracellular] + pmet_HMR_6977 [cytosol] → N6,N6,N6-trimethyl-L-lysine [cytosol] + SAH [cytosol]
   Genes: KMT2C and KMT2B

8. (No1)
   N6,N6,N6-trimethyl-L-lysine [cytosol] + H2O [cytosol] + 6.6454e-07 prot_P61009 [extracellular] + 6.6454e-07 prot_P67812 [extracellular] + 6.6454e-07 prot_Q15005 [extracellular] + 6.6454e-07 prot_Q9BY50 [extracellular] + 6.6454e-07 prot_Q9Y6A9 [extracellular] → 2 H+ [cytosol] + N6,N6,N6-trimethyl-L-lysine [cytosol]
   Genes: SPCS1 and SPCS2 and SPCS3 and SEC11A and SEC11C

9. (No1)
   AKG [cytosol] + N6,N6,N6-trimethyl-L-lysine [cytosol] + O2 [cytosol] + 0.0032691 prot_Q9NVH6 [extracellular] → 3-hydroxy-N6,N6,N6-trimethyl-L-lysine [cytosol] + CO2 [cytosol] + succinate [cytosol]
   Genes: TMLHE

10. (No1)
   3-hydroxy-N6,N6,N6-trimethyl-L-lysine [cytosol] + H+ [cytosol] + 1.8519e-05 prot_P34897 [extracellular] → 4-trimethylammoniobutanal [cytosol] + glycine [cytosol]
   Genes: SHMT2

11. (No1)
   4-trimethylammoniobutanal [cytosol] + H2O [cytosol] + NAD+ [cytosol] + 7.9365e-05 prot_P49189 [extracellular] → gamma-butyrobetaine [cytosol] + 2 H+ [cytosol] + NADH [cytosol]
   Genes: ALDH9A1

12. (No1)
   AKG [cytosol] + gamma-butyrobetaine [cytosol] + O2 [cytosol] + 8.1699e-06 prot_O75936 [extracellular] → CO2 [cytosol] + L-carnitine [cytosol] + succinate [cytosol]
   Genes: BBOX1

13. (No2)
   0.045537 prot_Q8NEZ4 [extracellular] + 0.045537 prot_O14686 [extracellular] + pmet_HMR_6977 [cytosol] → N6,N6,N6-trimethyl-L-lysine [cytosol] + SAH [cytosol]
   Genes: KMT2C and KMT2D

14. (No3)
   0.045537 prot_Q8IZD2 [extracellular] + pmet_HMR_6977 [cytosol] → N6,N6,N6-trimethyl-L-lysine [cytosol] + SAH [cytosol]
   Genes: KMT2E

15. (No4)
   0.045537 prot_O15047 [extracellular] + pmet_HMR_6977 [cytosol] → N6,N6,N6-trimethyl-L-lysine [cytosol] + SAH [cytosol]
   Genes: SETD1A

16. (No5)
   0.045537 prot_O43463 [extracellular] + pmet_HMR_6977 [cytosol] → N6,N6,N6-trimethyl-L-lysine [cytosol] + SAH [cytosol]
   Genes: SUV39H1

17. (No6)
   0.045537 prot_Q8TEK3 [extracellular] + pmet_HMR_6977 [cytosol] → N6,N6,N6-trimethyl-L-lysine [cytosol] + SAH [cytosol]
   Genes: DOT1L

18. (No7)
   0.045537 prot_O96028 [extracellular] + pmet_HMR_6977 [cytosol] → N6,N6,N6-trimethyl-L-lysine [cytosol] + SAH [cytosol]
   Genes: NSD2

19. (No8)
   0.045537 prot_Q4FZB7 [extracellular] + pmet_HMR_6977 [cytosol] → N6,N6,N6-trimethyl-L-lysine [cytosol] + SAH [cytosol]
   Genes: KMT5B

20. (No9)
   0.045537 prot_Q9NR48 [extracellular] + pmet_HMR_6977 [cytosol] → N6,N6,N6-trimethyl-L-lysine [cytosol] + SAH [cytosol]
   Genes: ASH1L

21. (No10)
   0.045537 prot_Q03164 [extracellular] + pmet_HMR_6977 [cytosol] → N6,N6,N6-trimethyl-L-lysine [cytosol] + SAH [cytosol]
   Genes: KMT2A

22. (No11)
   0.045537 prot_Q86Y97 [extracellular] + pmet_HMR_6977 [cytosol] → N6,N6,N6-trimethyl-L-lysine [cytosol] + SAH [cytosol]
   Genes: KMT5C

23. (No12)
   0.045537 prot_Q96T68 [extracellular] + pmet_HMR_6977 [cytosol] → N6,N6,N6-trimethyl-L-lysine [cytosol] + SAH [cytosol]
   Genes: SETDB2

24. (No13)
   0.045537 prot_Q9UPS6 [extracellular] + pmet_HMR_6977 [cytosol] → N6,N6,N6-trimethyl-L-lysine [cytosol] + SAH [cytosol]
   Genes: SETD1B

25. (No14)
   0.045537 prot_Q15047 [extracellular] + pmet_HMR_6977 [cytosol] → N6,N6,N6-trimethyl-L-lysine [cytosol] + SAH [cytosol]
   Genes: SETDB1

26. (No15)
   0.045537 prot_Q8WTS6 [extracellular] + pmet_HMR_6977 [cytosol] → N6,N6,N6-trimethyl-L-lysine [cytosol] + SAH [cytosol]
   Genes: ENSG00000145391

27. (No16)
   0.045537 prot_Q9BZ95 [extracellular] + pmet_HMR_6977 [cytosol] → N6,N6,N6-trimethyl-L-lysine [cytosol] + SAH [cytosol]
   Genes: NSD3

28. (No17)
   0.045537 prot_Q9H5I1 [extracellular] + pmet_HMR_6977 [cytosol] → N6,N6,N6-trimethyl-L-lysine [cytosol] + SAH [cytosol]
   Genes: SUV39H2

29. (No18)
   0.045537 prot_Q96L73 [extracellular] + pmet_HMR_6977 [cytosol] → N6,N6,N6-trimethyl-L-lysine [cytosol] + SAH [cytosol]
   Genes: NSD1

30. (No19)
   2.2011e-08 prot_Q53H47 [extracellular] + pmet_HMR_6977 [cytosol] → N6,N6,N6-trimethyl-L-lysine [cytosol] + SAH [cytosol]
   Genes: SETMAR

31. (No20)
   3.1566e-06 prot_Q9H9B1 [extracellular] + pmet_HMR_6977 [cytosol] → N6,N6,N6-trimethyl-L-lysine [cytosol] + SAH [cytosol]
   Genes: EHMT1

32. (No21)
   0.045537 prot_Q9BYW2 [extracellular] + pmet_HMR_6977 [cytosol] → N6,N6,N6-trimethyl-L-lysine [cytosol] + SAH [cytosol]
   Genes: SETD2

33. (No22)
   3.1566e-06 prot_Q9NQR1 [extracellular] + pmet_HMR_6977 [cytosol] → N6,N6,N6-trimethyl-L-lysine [cytosol] + SAH [cytosol]
   Genes: KMT5A

34. (No23)
   0.045537 prot_Q9H7B4 [extracellular] + pmet_HMR_6977 [cytosol] → N6,N6,N6-trimethyl-L-lysine [cytosol] + SAH [cytosol]
   Genes: SMYD3

35. (No24)
   3.1566e-06 prot_Q96KQ7 [extracellular] + pmet_HMR_6977 [cytosol] → N6,N6,N6-trimethyl-L-lysine [cytosol] + SAH [cytosol]
   Genes: EHMT2

36. (No2)
   0.045537 prot_Q8NEZ4 [extracellular] + 0.045537 prot_O14686 [extracellular] + pmet_HMR_6976 [cytosol] → N6,N6-dimethyl-L-lysine [cytosol] + SAH [cytosol]
   Genes: KMT2C and KMT2D

37. (No3)
   0.045537 prot_Q8IZD2 [extracellular] + pmet_HMR_6976 [cytosol] → N6,N6-dimethyl-L-lysine [cytosol] + SAH [cytosol]
   Genes: KMT2E

38. (No4)
   0.045537 prot_O15047 [extracellular] + pmet_HMR_6976 [cytosol] → N6,N6-dimethyl-L-lysine [cytosol] + SAH [cytosol]
   Genes: SETD1A

39. (No5)
   0.045537 prot_O43463 [extracellular] + pmet_HMR_6976 [cytosol] → N6,N6-dimethyl-L-lysine [cytosol] + SAH [cytosol]
   Genes: SUV39H1

40. (No6)
   0.045537 prot_Q8TEK3 [extracellular] + pmet_HMR_6976 [cytosol] → N6,N6-dimethyl-L-lysine [cytosol] + SAH [cytosol]
   Genes: DOT1L

41. (No7)
   0.045537 prot_O96028 [extracellular] + pmet_HMR_6976 [cytosol] → N6,N6-dimethyl-L-lysine [cytosol] + SAH [cytosol]
   Genes: NSD2

42. (No8)
   0.045537 prot_Q4FZB7 [extracellular] + pmet_HMR_6976 [cytosol] → N6,N6-dimethyl-L-lysine [cytosol] + SAH [cytosol]
   Genes: KMT5B

43. (No9)
   0.045537 prot_Q9NR48 [extracellular] + pmet_HMR_6976 [cytosol] → N6,N6-dimethyl-L-lysine [cytosol] + SAH [cytosol]
   Genes: ASH1L

44. (No10)
   0.045537 prot_Q03164 [extracellular] + pmet_HMR_6976 [cytosol] → N6,N6-dimethyl-L-lysine [cytosol] + SAH [cytosol]
   Genes: KMT2A

45. (No11)
   0.045537 prot_Q86Y97 [extracellular] + pmet_HMR_6976 [cytosol] → N6,N6-dimethyl-L-lysine [cytosol] + SAH [cytosol]
   Genes: KMT5C

46. (No12)
   0.045537 prot_Q96T68 [extracellular] + pmet_HMR_6976 [cytosol] → N6,N6-dimethyl-L-lysine [cytosol] + SAH [cytosol]
   Genes: SETDB2

47. (No13)
   0.045537 prot_Q9UPS6 [extracellular] + pmet_HMR_6976 [cytosol] → N6,N6-dimethyl-L-lysine [cytosol] + SAH [cytosol]
   Genes: SETD1B

48. (No14)
   0.045537 prot_Q15047 [extracellular] + pmet_HMR_6976 [cytosol] → N6,N6-dimethyl-L-lysine [cytosol] + SAH [cytosol]
   Genes: SETDB1

49. (No15)
   0.045537 prot_Q8WTS6 [extracellular] + pmet_HMR_6976 [cytosol] → N6,N6-dimethyl-L-lysine [cytosol] + SAH [cytosol]
   Genes: ENSG00000145391

50. (No16)
   0.045537 prot_Q9BZ95 [extracellular] + pmet_HMR_6976 [cytosol] → N6,N6-dimethyl-L-lysine [cytosol] + SAH [cytosol]
   Genes: NSD3

51. (No17)
   0.045537 prot_Q9H5I1 [extracellular] + pmet_HMR_6976 [cytosol] → N6,N6-dimethyl-L-lysine [cytosol] + SAH [cytosol]
   Genes: SUV39H2

52. (No18)
   0.045537 prot_Q96L73 [extracellular] + pmet_HMR_6976 [cytosol] → N6,N6-dimethyl-L-lysine [cytosol] + SAH [cytosol]
   Genes: NSD1

53. (No19)
   2.2011e-08 prot_Q53H47 [extracellular] + pmet_HMR_6976 [cytosol] → N6,N6-dimethyl-L-lysine [cytosol] + SAH [cytosol]
   Genes: SETMAR

54. (No20)
   3.1566e-06 prot_Q9H9B1 [extracellular] + pmet_HMR_6976 [cytosol] → N6,N6-dimethyl-L-lysine [cytosol] + SAH [cytosol]
   Genes: EHMT1

55. (No21)
   0.045537 prot_Q9BYW2 [extracellular] + pmet_HMR_6976 [cytosol] → N6,N6-dimethyl-L-lysine [cytosol] + SAH [cytosol]
   Genes: SETD2

56. (No22)
   3.1566e-06 prot_Q9NQR1 [extracellular] + pmet_HMR_6976 [cytosol] → N6,N6-dimethyl-L-lysine [cytosol] + SAH [cytosol]
   Genes: KMT5A

57. (No23)
   0.045537 prot_Q9H7B4 [extracellular] + pmet_HMR_6976 [cytosol] → N6,N6-dimethyl-L-lysine [cytosol] + SAH [cytosol]
   Genes: SMYD3

58. (No24)
   3.1566e-06 prot_Q96KQ7 [extracellular] + pmet_HMR_6976 [cytosol] → N6,N6-dimethyl-L-lysine [cytosol] + SAH [cytosol]
   Genes: EHMT2

59. (No2)
   pmet_HMR_6975 [cytosol] + 0.045537 prot_Q8NEZ4 [extracellular] + 0.045537 prot_O14686 [extracellular] → N6-methyl-L-lysine [cytosol] + SAH [cytosol]
   Genes: KMT2C and KMT2D

60. (No3)
   pmet_HMR_6975 [cytosol] + 0.045537 prot_Q8IZD2 [extracellular] → N6-methyl-L-lysine [cytosol] + SAH [cytosol]
   Genes: KMT2E

61. (No4)
   pmet_HMR_6975 [cytosol] + 0.045537 prot_O15047 [extracellular] → N6-methyl-L-lysine [cytosol] + SAH [cytosol]
   Genes: SETD1A

62. (No5)
   pmet_HMR_6975 [cytosol] + 0.045537 prot_O43463 [extracellular] → N6-methyl-L-lysine [cytosol] + SAH [cytosol]
   Genes: SUV39H1

63. (No6)
   pmet_HMR_6975 [cytosol] + 0.045537 prot_Q8TEK3 [extracellular] → N6-methyl-L-lysine [cytosol] + SAH [cytosol]
   Genes: DOT1L

64. (No7)
   pmet_HMR_6975 [cytosol] + 0.045537 prot_O96028 [extracellular] → N6-methyl-L-lysine [cytosol] + SAH [cytosol]
   Genes: NSD2

65. (No8)
   pmet_HMR_6975 [cytosol] + 0.045537 prot_Q4FZB7 [extracellular] → N6-methyl-L-lysine [cytosol] + SAH [cytosol]
   Genes: KMT5B

66. (No9)
   pmet_HMR_6975 [cytosol] + 0.045537 prot_Q9NR48 [extracellular] → N6-methyl-L-lysine [cytosol] + SAH [cytosol]
   Genes: ASH1L

67. (No10)
   pmet_HMR_6975 [cytosol] + 0.045537 prot_Q03164 [extracellular] → N6-methyl-L-lysine [cytosol] + SAH [cytosol]
   Genes: KMT2A

68. (No11)
   pmet_HMR_6975 [cytosol] + 0.045537 prot_Q86Y97 [extracellular] → N6-methyl-L-lysine [cytosol] + SAH [cytosol]
   Genes: KMT5C

69. (No12)
   pmet_HMR_6975 [cytosol] + 0.045537 prot_Q96T68 [extracellular] → N6-methyl-L-lysine [cytosol] + SAH [cytosol]
   Genes: SETDB2

70. (No13)
   pmet_HMR_6975 [cytosol] + 0.045537 prot_Q9UPS6 [extracellular] → N6-methyl-L-lysine [cytosol] + SAH [cytosol]
   Genes: SETD1B

71. (No14)
   pmet_HMR_6975 [cytosol] + 0.045537 prot_Q15047 [extracellular] → N6-methyl-L-lysine [cytosol] + SAH [cytosol]
   Genes: SETDB1

72. (No15)
   pmet_HMR_6975 [cytosol] + 0.045537 prot_Q8WTS6 [extracellular] → N6-methyl-L-lysine [cytosol] + SAH [cytosol]
   Genes: ENSG00000145391

73. (No16)
   pmet_HMR_6975 [cytosol] + 0.045537 prot_Q9BZ95 [extracellular] → N6-methyl-L-lysine [cytosol] + SAH [cytosol]
   Genes: NSD3

74. (No17)
   pmet_HMR_6975 [cytosol] + 0.045537 prot_Q9H5I1 [extracellular] → N6-methyl-L-lysine [cytosol] + SAH [cytosol]
   Genes: SUV39H2

75. (No18)
   pmet_HMR_6975 [cytosol] + 0.045537 prot_Q96L73 [extracellular] → N6-methyl-L-lysine [cytosol] + SAH [cytosol]
   Genes: NSD1

76. (No19)
   pmet_HMR_6975 [cytosol] + 2.2011e-08 prot_Q53H47 [extracellular] → N6-methyl-L-lysine [cytosol] + SAH [cytosol]
   Genes: SETMAR

77. (No20)
   pmet_HMR_6975 [cytosol] + 3.1566e-06 prot_Q9H9B1 [extracellular] → N6-methyl-L-lysine [cytosol] + SAH [cytosol]
   Genes: EHMT1

78. (No21)
   pmet_HMR_6975 [cytosol] + 0.045537 prot_Q9BYW2 [extracellular] → N6-methyl-L-lysine [cytosol] + SAH [cytosol]
   Genes: SETD2

79. (No22)
   pmet_HMR_6975 [cytosol] + 3.1566e-06 prot_Q9NQR1 [extracellular] → N6-methyl-L-lysine [cytosol] + SAH [cytosol]
   Genes: KMT5A

80. (No23)
   pmet_HMR_6975 [cytosol] + 0.045537 prot_Q9H7B4 [extracellular] → N6-methyl-L-lysine [cytosol] + SAH [cytosol]
   Genes: SMYD3

81. (No24)
   pmet_HMR_6975 [cytosol] + 3.1566e-06 prot_Q96KQ7 [extracellular] → N6-methyl-L-lysine [cytosol] + SAH [cytosol]
   Genes: EHMT2

82. (arm)
   L-lysine + AKG + 2 H+ + O2 → pmet_HMR_6983  (cytosol)
   Genes: PLOD1 or PLOD3 or PLOD2

83. (No1)
   pmet_HMR_6983 [cytosol] + 0.00010684 prot_Q02809 [extracellular] → CO2 [cytosol] + H2O [cytosol] + procollagen-5-hydroxy-L-lysine [cytosol] + succinate [cytosol]
   Genes: PLOD1

84. (arm)
   procollagen-5-hydroxy-L-lysine + UDP-galactose → pmet_HMR_6984  (cytosol)
   Genes: PLOD3 or COLGALT1

85. (No1)
   0.00010684 prot_O60568 [extracellular] + pmet_HMR_6984 [cytosol] → 5-(D-galactosyloxy)-L-lysine-procollagen [cytosol] + H+ [cytosol] + UDP [cytosol]
   Genes: PLOD3

86. (No1)
   5-(D-galactosyloxy)-L-lysine-procollagen [cytosol] + UDP-glucose [cytosol] + 0.00010684 prot_O60568 [extracellular] → 1,2-D-glucosyl-5-D-(galactosyloxy)-L-lysine-procollagen [cytosol] + H+ [cytosol] + UDP [cytosol]
   Genes: PLOD3

87. (No2)
   pmet_HMR_6984 [cytosol] + 0.0025195 prot_Q8NBJ5 [extracellular] → 5-(D-galactosyloxy)-L-lysine-procollagen [cytosol] + H+ [cytosol] + UDP [cytosol]
   Genes: COLGALT1

88. (No2)
   pmet_HMR_6983 [cytosol] + 0.00010684 prot_O60568 [extracellular] → CO2 [cytosol] + H2O [cytosol] + procollagen-5-hydroxy-L-lysine [cytosol] + succinate [cytosol]
   Genes: PLOD3

89. (No3)
   pmet_HMR_6983 [cytosol] + 0.00010684 prot_O00469 [extracellular] → CO2 [cytosol] + H2O [cytosol] + procollagen-5-hydroxy-L-lysine [cytosol] + succinate [cytosol]
   Genes: PLOD2

90. (No1)
   2-aminoadipate 6-semialdehyde [cytosol] + H2O [cytosol] + NAD+ [cytosol] + 7.9365e-05 prot_P49419 [extracellular] → 2 H+ [cytosol] + L-2-aminoadipate [cytosol] + NADH [cytosol]
   Genes: ALDH7A1

91. (reversible) (No1)
   AKG [cytosol] + L-2-aminoadipate [cytosol] + 6.3131e-07 prot_Q8N5Z0 [extracellular] → 2-oxoadipate [cytosol] + glutamate [cytosol]
   Genes: AADAT

92. (No1)
   2-oxoadipate [cytosol] + glutamate [cytosol] + 5.7392e-05 prot_Q8N5Z0 [extracellular] → AKG [cytosol] + L-2-aminoadipate [cytosol]
   Genes: AADAT

93. (arm)
   L-lysine + SAM → pmet_HMR_8025  (nucleus)
   Genes: (KMT2C and KMT2B) or (KMT2C and KMT2D) or KMT2E or SETD1A or SUV39H1 or DOT1L or EZH2 or EZH1 or NSD2 or KMT5B or ASH1L or KMT2A or KMT5C or SETDB2 or SETD1B or SETDB1 or ENSG00000145391 or NSD3 or SUV39H2 or NSD1 or SETMAR or EHMT1 or SETD2 or KMT5A or EHMT2

94. (No1)
   0.045537 prot_Q8NEZ4 [extracellular] + 0.045537 prot_Q9UMN6 [extracellular] + pmet_HMR_8025 [nucleus] → histone-N6-methyl-L-lysine [nucleus] + SAH [nucleus]
   Genes: KMT2C and KMT2B

95. (arm)
   histone-N6-methyl-L-lysine + SAM → pmet_HMR_8026  (nucleus)
   Genes: (KMT2C and KMT2B) or (KMT2C and KMT2D) or KMT2E or SETD1A or SUV39H1 or DOT1L or EZH2 or EZH1 or NSD2 or KMT5B or ASH1L or KMT2A or KMT5C or SETDB2 or SETD1B or SETDB1 or ENSG00000145391 or NSD3 or SUV39H2 or NSD1 or SETMAR or EHMT1 or SETD2 or KMT5A or EHMT2

96. (No1)
   0.045537 prot_Q8NEZ4 [extracellular] + 0.045537 prot_Q9UMN6 [extracellular] + pmet_HMR_8026 [nucleus] → N6,N6-dimethyl-L-lysine [nucleus] + SAH [nucleus]
   Genes: KMT2C and KMT2B

97. (arm)
   N6,N6-dimethyl-L-lysine + SAM → pmet_HMR_8027  (nucleus)
   Genes: (KMT2C and KMT2B) or (KMT2C and KMT2D) or KMT2E or SETD1A or SUV39H1 or DOT1L or EZH2 or EZH1 or NSD2 or KMT5B or ASH1L or KMT2A or KMT5C or SETDB2 or SETD1B or SETDB1 or ENSG00000145391 or NSD3 or SUV39H2 or NSD1 or SETMAR or EHMT1 or SETD2 or KMT5A or EHMT2

98. (No1)
   0.045537 prot_Q8NEZ4 [extracellular] + 0.045537 prot_Q9UMN6 [extracellular] + pmet_HMR_8027 [nucleus] → N6,N6,N6-trimethyl-L-lysine [nucleus] + SAH [nucleus]
   Genes: KMT2C and KMT2B

99. (No2)
   0.045537 prot_Q8NEZ4 [extracellular] + 0.045537 prot_O14686 [extracellular] + pmet_HMR_8027 [nucleus] → N6,N6,N6-trimethyl-L-lysine [nucleus] + SAH [nucleus]
   Genes: KMT2C and KMT2D

100. (No3)
   0.045537 prot_Q8IZD2 [extracellular] + pmet_HMR_8027 [nucleus] → N6,N6,N6-trimethyl-L-lysine [nucleus] + SAH [nucleus]
   Genes: KMT2E

101. (No4)
   0.045537 prot_O15047 [extracellular] + pmet_HMR_8027 [nucleus] → N6,N6,N6-trimethyl-L-lysine [nucleus] + SAH [nucleus]
   Genes: SETD1A

102. (No5)
   0.045537 prot_O43463 [extracellular] + pmet_HMR_8027 [nucleus] → N6,N6,N6-trimethyl-L-lysine [nucleus] + SAH [nucleus]
   Genes: SUV39H1

103. (No6)
   0.045537 prot_Q8TEK3 [extracellular] + pmet_HMR_8027 [nucleus] → N6,N6,N6-trimethyl-L-lysine [nucleus] + SAH [nucleus]
   Genes: DOT1L

104. (No7)
   0.045537 prot_Q15910 [extracellular] + pmet_HMR_8027 [nucleus] → N6,N6,N6-trimethyl-L-lysine [nucleus] + SAH [nucleus]
   Genes: EZH2

105. (No8)
   0.045537 prot_Q92800 [extracellular] + pmet_HMR_8027 [nucleus] → N6,N6,N6-trimethyl-L-lysine [nucleus] + SAH [nucleus]
   Genes: EZH1

106. (No9)
   0.045537 prot_O96028 [extracellular] + pmet_HMR_8027 [nucleus] → N6,N6,N6-trimethyl-L-lysine [nucleus] + SAH [nucleus]
   Genes: NSD2

107. (No10)
   0.045537 prot_Q4FZB7 [extracellular] + pmet_HMR_8027 [nucleus] → N6,N6,N6-trimethyl-L-lysine [nucleus] + SAH [nucleus]
   Genes: KMT5B

108. (No11)
   0.045537 prot_Q9NR48 [extracellular] + pmet_HMR_8027 [nucleus] → N6,N6,N6-trimethyl-L-lysine [nucleus] + SAH [nucleus]
   Genes: ASH1L

109. (No12)
   0.045537 prot_Q03164 [extracellular] + pmet_HMR_8027 [nucleus] → N6,N6,N6-trimethyl-L-lysine [nucleus] + SAH [nucleus]
   Genes: KMT2A

110. (No13)
   0.045537 prot_Q86Y97 [extracellular] + pmet_HMR_8027 [nucleus] → N6,N6,N6-trimethyl-L-lysine [nucleus] + SAH [nucleus]
   Genes: KMT5C

111. (No14)
   0.045537 prot_Q96T68 [extracellular] + pmet_HMR_8027 [nucleus] → N6,N6,N6-trimethyl-L-lysine [nucleus] + SAH [nucleus]
   Genes: SETDB2

112. (No15)
   0.045537 prot_Q9UPS6 [extracellular] + pmet_HMR_8027 [nucleus] → N6,N6,N6-trimethyl-L-lysine [nucleus] + SAH [nucleus]
   Genes: SETD1B

113. (No16)
   0.045537 prot_Q15047 [extracellular] + pmet_HMR_8027 [nucleus] → N6,N6,N6-trimethyl-L-lysine [nucleus] + SAH [nucleus]
   Genes: SETDB1

114. (No17)
   0.045537 prot_Q8WTS6 [extracellular] + pmet_HMR_8027 [nucleus] → N6,N6,N6-trimethyl-L-lysine [nucleus] + SAH [nucleus]
   Genes: ENSG00000145391

115. (No18)
   0.045537 prot_Q9BZ95 [extracellular] + pmet_HMR_8027 [nucleus] → N6,N6,N6-trimethyl-L-lysine [nucleus] + SAH [nucleus]
   Genes: NSD3

116. (No19)
   0.045537 prot_Q9H5I1 [extracellular] + pmet_HMR_8027 [nucleus] → N6,N6,N6-trimethyl-L-lysine [nucleus] + SAH [nucleus]
   Genes: SUV39H2

117. (No20)
   0.045537 prot_Q96L73 [extracellular] + pmet_HMR_8027 [nucleus] → N6,N6,N6-trimethyl-L-lysine [nucleus] + SAH [nucleus]
   Genes: NSD1

118. (No21)
   2.2011e-08 prot_Q53H47 [extracellular] + pmet_HMR_8027 [nucleus] → N6,N6,N6-trimethyl-L-lysine [nucleus] + SAH [nucleus]
   Genes: SETMAR

119. (No22)
   3.1566e-06 prot_Q9H9B1 [extracellular] + pmet_HMR_8027 [nucleus] → N6,N6,N6-trimethyl-L-lysine [nucleus] + SAH [nucleus]
   Genes: EHMT1

120. (No23)
   0.045537 prot_Q9BYW2 [extracellular] + pmet_HMR_8027 [nucleus] → N6,N6,N6-trimethyl-L-lysine [nucleus] + SAH [nucleus]
   Genes: SETD2

121. (No24)
   3.1566e-06 prot_Q9NQR1 [extracellular] + pmet_HMR_8027 [nucleus] → N6,N6,N6-trimethyl-L-lysine [nucleus] + SAH [nucleus]
   Genes: KMT5A

122. (No25)
   3.1566e-06 prot_Q96KQ7 [extracellular] + pmet_HMR_8027 [nucleus] → N6,N6,N6-trimethyl-L-lysine [nucleus] + SAH [nucleus]
   Genes: EHMT2

123. (No2)
   0.045537 prot_Q8NEZ4 [extracellular] + 0.045537 prot_O14686 [extracellular] + pmet_HMR_8026 [nucleus] → N6,N6-dimethyl-L-lysine [nucleus] + SAH [nucleus]
   Genes: KMT2C and KMT2D

124. (No3)
   0.045537 prot_Q8IZD2 [extracellular] + pmet_HMR_8026 [nucleus] → N6,N6-dimethyl-L-lysine [nucleus] + SAH [nucleus]
   Genes: KMT2E

125. (No4)
   0.045537 prot_O15047 [extracellular] + pmet_HMR_8026 [nucleus] → N6,N6-dimethyl-L-lysine [nucleus] + SAH [nucleus]
   Genes: SETD1A

126. (No5)
   0.045537 prot_O43463 [extracellular] + pmet_HMR_8026 [nucleus] → N6,N6-dimethyl-L-lysine [nucleus] + SAH [nucleus]
   Genes: SUV39H1

127. (No6)
   0.045537 prot_Q8TEK3 [extracellular] + pmet_HMR_8026 [nucleus] → N6,N6-dimethyl-L-lysine [nucleus] + SAH [nucleus]
   Genes: DOT1L

128. (No7)
   0.045537 prot_Q15910 [extracellular] + pmet_HMR_8026 [nucleus] → N6,N6-dimethyl-L-lysine [nucleus] + SAH [nucleus]
   Genes: EZH2

129. (No8)
   0.045537 prot_Q92800 [extracellular] + pmet_HMR_8026 [nucleus] → N6,N6-dimethyl-L-lysine [nucleus] + SAH [nucleus]
   Genes: EZH1

130. (No9)
   0.045537 prot_O96028 [extracellular] + pmet_HMR_8026 [nucleus] → N6,N6-dimethyl-L-lysine [nucleus] + SAH [nucleus]
   Genes: NSD2

131. (No10)
   0.045537 prot_Q4FZB7 [extracellular] + pmet_HMR_8026 [nucleus] → N6,N6-dimethyl-L-lysine [nucleus] + SAH [nucleus]
   Genes: KMT5B

132. (No11)
   0.045537 prot_Q9NR48 [extracellular] + pmet_HMR_8026 [nucleus] → N6,N6-dimethyl-L-lysine [nucleus] + SAH [nucleus]
   Genes: ASH1L

133. (No12)
   0.045537 prot_Q03164 [extracellular] + pmet_HMR_8026 [nucleus] → N6,N6-dimethyl-L-lysine [nucleus] + SAH [nucleus]
   Genes: KMT2A

134. (No13)
   0.045537 prot_Q86Y97 [extracellular] + pmet_HMR_8026 [nucleus] → N6,N6-dimethyl-L-lysine [nucleus] + SAH [nucleus]
   Genes: KMT5C

135. (No14)
   0.045537 prot_Q96T68 [extracellular] + pmet_HMR_8026 [nucleus] → N6,N6-dimethyl-L-lysine [nucleus] + SAH [nucleus]
   Genes: SETDB2

136. (No15)
   0.045537 prot_Q9UPS6 [extracellular] + pmet_HMR_8026 [nucleus] → N6,N6-dimethyl-L-lysine [nucleus] + SAH [nucleus]
   Genes: SETD1B

137. (No16)
   0.045537 prot_Q15047 [extracellular] + pmet_HMR_8026 [nucleus] → N6,N6-dimethyl-L-lysine [nucleus] + SAH [nucleus]
   Genes: SETDB1

138. (No17)
   0.045537 prot_Q8WTS6 [extracellular] + pmet_HMR_8026 [nucleus] → N6,N6-dimethyl-L-lysine [nucleus] + SAH [nucleus]
   Genes: ENSG00000145391

139. (No18)
   0.045537 prot_Q9BZ95 [extracellular] + pmet_HMR_8026 [nucleus] → N6,N6-dimethyl-L-lysine [nucleus] + SAH [nucleus]
   Genes: NSD3

140. (No19)
   0.045537 prot_Q9H5I1 [extracellular] + pmet_HMR_8026 [nucleus] → N6,N6-dimethyl-L-lysine [nucleus] + SAH [nucleus]
   Genes: SUV39H2

141. (No20)
   0.045537 prot_Q96L73 [extracellular] + pmet_HMR_8026 [nucleus] → N6,N6-dimethyl-L-lysine [nucleus] + SAH [nucleus]
   Genes: NSD1

142. (No21)
   2.2011e-08 prot_Q53H47 [extracellular] + pmet_HMR_8026 [nucleus] → N6,N6-dimethyl-L-lysine [nucleus] + SAH [nucleus]
   Genes: SETMAR

143. (No22)
   3.1566e-06 prot_Q9H9B1 [extracellular] + pmet_HMR_8026 [nucleus] → N6,N6-dimethyl-L-lysine [nucleus] + SAH [nucleus]
   Genes: EHMT1

144. (No23)
   0.045537 prot_Q9BYW2 [extracellular] + pmet_HMR_8026 [nucleus] → N6,N6-dimethyl-L-lysine [nucleus] + SAH [nucleus]
   Genes: SETD2

145. (No24)
   3.1566e-06 prot_Q9NQR1 [extracellular] + pmet_HMR_8026 [nucleus] → N6,N6-dimethyl-L-lysine [nucleus] + SAH [nucleus]
   Genes: KMT5A

146. (No25)
   3.1566e-06 prot_Q96KQ7 [extracellular] + pmet_HMR_8026 [nucleus] → N6,N6-dimethyl-L-lysine [nucleus] + SAH [nucleus]
   Genes: EHMT2

147. (No2)
   0.045537 prot_Q8NEZ4 [extracellular] + 0.045537 prot_O14686 [extracellular] + pmet_HMR_8025 [nucleus] → histone-N6-methyl-L-lysine [nucleus] + SAH [nucleus]
   Genes: KMT2C and KMT2D

148. (No3)
   0.045537 prot_Q8IZD2 [extracellular] + pmet_HMR_8025 [nucleus] → histone-N6-methyl-L-lysine [nucleus] + SAH [nucleus]
   Genes: KMT2E

149. (No4)
   0.045537 prot_O15047 [extracellular] + pmet_HMR_8025 [nucleus] → histone-N6-methyl-L-lysine [nucleus] + SAH [nucleus]
   Genes: SETD1A

150. (No5)
   0.045537 prot_O43463 [extracellular] + pmet_HMR_8025 [nucleus] → histone-N6-methyl-L-lysine [nucleus] + SAH [nucleus]
   Genes: SUV39H1

151. (No6)
   0.045537 prot_Q8TEK3 [extracellular] + pmet_HMR_8025 [nucleus] → histone-N6-methyl-L-lysine [nucleus] + SAH [nucleus]
   Genes: DOT1L

152. (No7)
   pmet_HMR_8025 [nucleus] + 0.045537 prot_Q15910 [extracellular] → histone-N6-methyl-L-lysine [nucleus] + SAH [nucleus]
   Genes: EZH2

153. (No8)
   pmet_HMR_8025 [nucleus] + 0.045537 prot_Q92800 [extracellular] → histone-N6-methyl-L-lysine [nucleus] + SAH [nucleus]
   Genes: EZH1

154. (No9)
   0.045537 prot_O96028 [extracellular] + pmet_HMR_8025 [nucleus] → histone-N6-methyl-L-lysine [nucleus] + SAH [nucleus]
   Genes: NSD2

155. (No10)
   0.045537 prot_Q4FZB7 [extracellular] + pmet_HMR_8025 [nucleus] → histone-N6-methyl-L-lysine [nucleus] + SAH [nucleus]
   Genes: KMT5B

156. (No11)
   0.045537 prot_Q9NR48 [extracellular] + pmet_HMR_8025 [nucleus] → histone-N6-methyl-L-lysine [nucleus] + SAH [nucleus]
   Genes: ASH1L

157. (No12)
   0.045537 prot_Q03164 [extracellular] + pmet_HMR_8025 [nucleus] → histone-N6-methyl-L-lysine [nucleus] + SAH [nucleus]
   Genes: KMT2A

158. (No13)
   0.045537 prot_Q86Y97 [extracellular] + pmet_HMR_8025 [nucleus] → histone-N6-methyl-L-lysine [nucleus] + SAH [nucleus]
   Genes: KMT5C

159. (No14)
   0.045537 prot_Q96T68 [extracellular] + pmet_HMR_8025 [nucleus] → histone-N6-methyl-L-lysine [nucleus] + SAH [nucleus]
   Genes: SETDB2

160. (No15)
   0.045537 prot_Q9UPS6 [extracellular] + pmet_HMR_8025 [nucleus] → histone-N6-methyl-L-lysine [nucleus] + SAH [nucleus]
   Genes: SETD1B

161. (No16)
   0.045537 prot_Q15047 [extracellular] + pmet_HMR_8025 [nucleus] → histone-N6-methyl-L-lysine [nucleus] + SAH [nucleus]
   Genes: SETDB1

162. (No17)
   0.045537 prot_Q8WTS6 [extracellular] + pmet_HMR_8025 [nucleus] → histone-N6-methyl-L-lysine [nucleus] + SAH [nucleus]
   Genes: ENSG00000145391

163. (No18)
   0.045537 prot_Q9BZ95 [extracellular] + pmet_HMR_8025 [nucleus] → histone-N6-methyl-L-lysine [nucleus] + SAH [nucleus]
   Genes: NSD3

164. (No19)
   0.045537 prot_Q9H5I1 [extracellular] + pmet_HMR_8025 [nucleus] → histone-N6-methyl-L-lysine [nucleus] + SAH [nucleus]
   Genes: SUV39H2

165. (No20)
   0.045537 prot_Q96L73 [extracellular] + pmet_HMR_8025 [nucleus] → histone-N6-methyl-L-lysine [nucleus] + SAH [nucleus]
   Genes: NSD1

166. (No21)
   2.2011e-08 prot_Q53H47 [extracellular] + pmet_HMR_8025 [nucleus] → histone-N6-methyl-L-lysine [nucleus] + SAH [nucleus]
   Genes: SETMAR

167. (No22)
   3.1566e-06 prot_Q9H9B1 [extracellular] + pmet_HMR_8025 [nucleus] → histone-N6-methyl-L-lysine [nucleus] + SAH [nucleus]
   Genes: EHMT1

168. (No23)
   0.045537 prot_Q9BYW2 [extracellular] + pmet_HMR_8025 [nucleus] → histone-N6-methyl-L-lysine [nucleus] + SAH [nucleus]
   Genes: SETD2

169. (No24)
   3.1566e-06 prot_Q9NQR1 [extracellular] + pmet_HMR_8025 [nucleus] → histone-N6-methyl-L-lysine [nucleus] + SAH [nucleus]
   Genes: KMT5A

170. (No25)
   3.1566e-06 prot_Q96KQ7 [extracellular] + pmet_HMR_8025 [nucleus] → histone-N6-methyl-L-lysine [nucleus] + SAH [nucleus]
   Genes: EHMT2

171. (No1)
   N6,N6,N6-trimethyl-L-lysine [endoplasmic reticulum] + H2O [endoplasmic reticulum] + 6.6454e-07 prot_P61009 [extracellular] + 6.6454e-07 prot_P67812 [extracellular] + 6.6454e-07 prot_Q15005 [extracellular] + 6.6454e-07 prot_Q9BY50 [extracellular] + 6.6454e-07 prot_Q9Y6A9 [extracellular] → H+ [endoplasmic reticulum] + N6,N6,N6-trimethyl-L-lysine [endoplasmic reticulum] + peptide sans lysine [endoplasmic reticulum]
   Genes: SPCS1 and SPCS2 and SPCS3 and SEC11A and SEC11C

172. (No1)
   2-oxoadipate [mitochondria] + CoA [mitochondria] + NAD+ [mitochondria] + 4.8393e-07 prot_P09622 [extracellular] + 4.8393e-07 prot_P36957 [extracellular] + 4.8393e-07 prot_Q02218 [extracellular] → CO2 [mitochondria] + glutaryl-CoA [mitochondria] + NADH [mitochondria]
   Genes: DLD and DLST and OGDH

173. (No1)
   AKG [mitochondria] + H+ [mitochondria] + lysine [mitochondria] + NADPH [mitochondria] + 0.0073877 prot_Q9UDR5 [extracellular] → H2O [mitochondria] + NADP+ [mitochondria] + saccharopine [mitochondria]
   Genes: AASS

174. (No1)
   H2O [mitochondria] + NAD+ [mitochondria] + saccharopine [mitochondria] + 1.5288e-07 prot_Q8NBX0 [extracellular] → 2-aminoadipate 6-semialdehyde [mitochondria] + glutamate [mitochondria] + H+ [mitochondria] + NADH [mitochondria]
   Genes: SCCPDH

175. (No1)
   2-aminoadipate 6-semialdehyde [mitochondria] + H2O [mitochondria] + NAD+ [mitochondria] + 7.9365e-05 prot_P49419 [extracellular] → 2 H+ [mitochondria] + L-2-aminoadipate [mitochondria] + NADH [mitochondria]
   Genes: ALDH7A1

176. (reversible) (No1)
   AKG [mitochondria] + L-2-aminoadipate [mitochondria] + 6.3131e-07 prot_Q8N5Z0 [extracellular] → 2-oxoadipate [mitochondria] + glutamate [mitochondria]
   Genes: AADAT

177. (No1)
   2-oxoadipate [mitochondria] + glutamate [mitochondria] + 5.7392e-05 prot_Q8N5Z0 [extracellular] → AKG [mitochondria] + L-2-aminoadipate [mitochondria]
   Genes: AADAT

178. (arm)
   2-oxoadipate + H+ + lipoamide → pmet_HMR_4599  (mitochondria)
   Genes: OGDH or DHTKD1

179. (No1)
   0.00020281 prot_Q02218 [extracellular] + pmet_HMR_4599 [mitochondria] → CO2 [mitochondria] + S-glutaryldihydrolipoamide [mitochondria]
   Genes: OGDH

180. (No1)
   CoA [mitochondria] + S-glutaryldihydrolipoamide [mitochondria] + 9.4162e-06 prot_P36957 [extracellular] → dihydrolipoamide [mitochondria] + glutaryl-CoA [mitochondria]
   Genes: DLST

181. (No2)
   pmet_HMR_4599 [mitochondria] + 0.00020281 prot_Q96HY7 [extracellular] → CO2 [mitochondria] + S-glutaryldihydrolipoamide [mitochondria]
   Genes: DHTKD1